AGORA2 Enterococcus faecalis B1734: Cholesterol metabolism
Organism: Enterococcus faecalis B1734
4 reactions and 5 genes.

1. Dimethylallyltranstransferase (DMATT), EC 2.5.1.1
   Dimethylallyl diphosphate + Isopentenyl diphosphate -> Geranyl diphosphate + Diphosphate  (cytosol)
   Genes: unknown gene and S9K_RS08825 and unknown genes

2. Geranyltranstransferase (GRTT), EC 2.5.1.10
   Geranyl diphosphate + Isopentenyl diphosphate -> Farnesyl diphosphate + Diphosphate  (cytosol)
   Genes: unknown genes and S9K_RS08825

3. Farnesyltranstransferase (FRTT), EC 2.5.1.29
   Farnesyl diphosphate + Isopentenyl diphosphate -> 2-trans,6-trans,10-trans-geranylgeranyl diphosphate(3-) + Diphosphate  (cytosol)
   Genes: (S9K_RS14060 or S9K_RS19655) or S9K_RS19650

4. Farnesyltranstransferase (Trans, Trans, Cis-Geranylgeranyl Diphosphate-Generating) (FT), EC 2.5.1.-
   Farnesyl diphosphate + Isopentenyl diphosphate -> Diphosphate + trans,trans,cis-Geranylgeranyl diphosphate  (cytosol)
   Genes: S9K_RS15915